A KEGG organism pathway
Organism: Rhodococcus sp. M8-35 (Prokaryotes > Bacteria > Actinomycetota > Rhodococcus)
Projected from a reference pathway through KEGG orthologs, so not all of it need apply to this organism.
Only part of this genome's gene assignments is listed here.

[Reactions]
* Dethiobiotin => Biotin. Dethiobiotin + Sulfur donor + 2 S-Adenosyl-L-methionine + 2 e- + 2 H+ <=> Biotin + 2 L-Methionine + 2 5'-Deoxyadenosine (R01078, EC 2.8.1.6). Catalysed by biotin synthase: bioB (QWU03_05400).

This pathway is Biotin metabolism - Rhodococcus sp. M8-35.
KEGG pathway rhmz00780
Class: Metabolism > Metabolism of cofactors and vitamins
